One subsystem of halo_metacycmodel_80 (Halo-GEM), a genome-scale metabolic model of an organism that the file does not name: 3 reactions and 4 genes.

1. dihydrothymine amidohydrolase;dihydrothyminidase;dihydrothymine hydrolase, EC 3.5.2.2
   5,6-dihydrothymine + H2O ⇌ 3-(carbamoylamino)-2-methylpropanoate + H+  (system)
   Genes: g1435

2. 3-amino-isobutyrate synthase;beta-ureidopropionase;3-ureido-isobutyrate amidohydrolase, EC 3.5.1.6
   3-(carbamoylamino)-2-methylpropanoate + 2 H+ + H2O → ammonium + CO2 + (R)-3-amino-2-methylpropanoate  (system)
   Genes: g1434

3. dihydrothymine dehydrogenase, EC 1.3.1.2
   5,6-dihydrothymine + NADP+ ⇌ NADPH + H+ + thymine  (system)
   Genes: g1436 or g1437

Subsystem: thymine degradation